AGORA 1.03 Clostridium glycolicum ATCC 14880 = DSM 1288: Pentose phosphate pathway
Organism: Clostridium glycolicum ATCC 14880 = DSM 1288
15 reactions and 25 genes.

reaction | equation | compartment | EC | gene rule | PMID
DRBK: Deoxyribokinase | ATP + 2-deoxy-D-ribose → 2-deoxy-D-ribose 5-phosphate(2-) + ADP + H+ | cytosol | 2.7.1.15 | g.207085.CDS.2240 | -
DRPAr: 2-Deoxy-D-ribose-5-phosphate acetaldehyde-lyase | 2-deoxy-D-ribose 5-phosphate(2-) ⇌ acetaldehyde + Glyceraldehyde 3-phosphate | cytosol | - | g.207085.CDS.894 or g.207085.CDS.611 | -
TALA: Transaldolase | Glyceraldehyde 3-phosphate + Sedoheptulose 7-phosphate ⇌ D-Erythrose 4-phosphate + D-Fructose 6-phosphate | cytosol | 2.2.1.2 | 1121315.3.peg.2575 or 1121315.3.peg.350 or 1121315.3.peg.445 or 1121315.3.peg.575 | -
FBA3: Sedoheptulose 1,7-bisphosphate D-glyceraldehyde-3-phosphate-lyase | Sedoheptulose 1,7-bisphosphate ⇌ Dihydroxyacetone phosphate + D-Erythrose 4-phosphate | cytosol | 4.1.2, 4.1.2.13 | g.207085.CDS.3800 or g.207085.CDS.218 | -
TKT2: Transketolase | D-Erythrose 4-phosphate + D-xylulose 5-phosphate(2-) ⇌ D-Fructose 6-phosphate + Glyceraldehyde 3-phosphate | cytosol | 2.2.1.1 | 1121315.3.peg.1675 or 1121315.3.peg.1676 or 1121315.3.peg.443 or 1121315.3.peg.444 | -
TKT1: Transketolase | alpha-D-Ribose 5-phosphate + D-xylulose 5-phosphate(2-) ⇌ Glyceraldehyde 3-phosphate + Sedoheptulose 7-phosphate | cytosol | 2.2.1.1 | 1121315.3.peg.1675 or 1121315.3.peg.1676 or 1121315.3.peg.443 or 1121315.3.peg.444 | -
PFK_3: ATPSedoheptulose 7-phosphate 1-phosphotransferase | ATP + Sedoheptulose 7-phosphate → ADP + H+ + Sedoheptulose 1,7-bisphosphate | cytosol | 2.7.1, 2.7.1.11 | g.207085.CDS.3196 or (g.207085.CDS.924 or g.207085.CDS.387) | -
r0570: 2-Deoxy-D-Ribose 1-Phosphate 1, 5-Phosphomutase Ec:5.4.2.7 | 2-Deoxy-D-ribose 1-phosphate ⇌ 2-deoxy-D-ribose 5-phosphate(2-) | cytosol | - | (g.207085.CDS.252 or g.207085.CDS.1985) or g.207085.CDS.1775 | -
PPM: Phosphopentomutase | alpha-D-Ribose 1-phosphate ⇌ alpha-D-Ribose 5-phosphate | cytosol | 5.4.2, 5.4.2.2, 5.4.2.7 | (g.207085.CDS.1985 or g.207085.CDS.252) or g.207085.CDS.1775 | -
PRPPS: Phosphoribosylpyrophosphate Synthetase | ATP + alpha-D-Ribose 5-phosphate ⇌ AMP + H+ + 5-Phospho-alpha-D-ribose 1-diphosphate | cytosol | 2.7.6.1 | g.207085.CDS.3493 | -
RPI: Ribose-5-Phosphate Isomerase | alpha-D-Ribose 5-phosphate ⇌ D-ribulose 5-phosphate(2-) | cytosol | 5.3.1.6 | 1121315.3.peg.1692 or 1121315.3.peg.3654 | -
RPE: Ribulose 5-Phosphate 3-Epimerase | D-ribulose 5-phosphate(2-) ⇌ D-xylulose 5-phosphate(2-) | cytosol | 5.1.3.1 | g.207085.CDS.2372 | -
RBK: Ribokinase | ATP + D-ribose → ADP + H+ + alpha-D-Ribose 5-phosphate | cytosol | 2.7.1.15 | g.207085.CDS.2240 | -
RBK_D: D-Ribulokinase | ATP + D-ribulose → ADP + H+ + D-ribulose 5-phosphate(2-) | cytosol | - | g.207085.CDS.1354 | -
XYLK: Xylulokinase | ATP + D-xylulose → ADP + H+ + D-xylulose 5-phosphate(2-) | cytosol | 2.7.1.17 | g.207085.CDS.2400 | -

Genes: g.207085.CDS.2240, g.207085.CDS.894, g.207085.CDS.611, g.207085.CDS.3800, g.207085.CDS.218, g.207085.CDS.3196, g.207085.CDS.924, g.207085.CDS.387, g.207085.CDS.1985, g.207085.CDS.252, g.207085.CDS.1775, g.207085.CDS.3493, g.207085.CDS.1354, g.207085.CDS.2372, 1121315.3.peg.1692, 1121315.3.peg.3654, 1121315.3.peg.2575, 1121315.3.peg.350, 1121315.3.peg.445, 1121315.3.peg.575, 1121315.3.peg.1675, 1121315.3.peg.1676, 1121315.3.peg.443, 1121315.3.peg.444, g.207085.CDS.2400